One subsystem of Rectum.out.p_ctg.gfa.seq.fa.len.circular.fa.160 (ParkinsonLab/ChickenGIT_modeling), a genome-scale metabolic model of an organism or community that the file does not name: 45 reactions and 4 genes.

- H+ + NADH + (2E)-Dodecenoyl-[acp] -> NAD + Dodecanoyl-ACP in the cytosol. Dodecanoyl-[acyl-carrier protein]:malonyl-CoA C-acyltransferase(decarboxylating, oxoacyl- and enoyl-reducing) (EC 2.3.1.85, 2.3.1.86), encoded by Rectum_out_p_ctg_gfa_seq_fa_len_circular_249473_250849 or Rectum_out_p_ctg_gfa_seq_fa_len_circular_905913_905146 or Rectum_out_p_ctg_gfa_seq_fa_len_circular_911723_911067. KEGG R04724; MetaNetX MNXR109080.
- H+ + Dodecanoyl-ACP + Malonyl-acyl-carrierprotein- -> CO2 + 3-oxotetradecanoyl-acp + ACP in the cytosol. dodecanoyl-[acyl-carrier-protein]:malonyl-[acyl-carrier-protein] C-acyltransferase (decarboxylating) (EC 2.3.1.179, 2.3.1.41), encoded by Rectum_out_p_ctg_gfa_seq_fa_len_circular_249473_250849 or Rectum_out_p_ctg_gfa_seq_fa_len_circular_911040_909823 or Rectum_out_p_ctg_gfa_seq_fa_len_circular_911723_911067. KEGG R04726; MetaNetX MNXR109082.
- (R)-3-Hydroxybutanoyl-[acyl-carrier protein] -> H2O + But-2-enoyl-[acyl-carrier protein] in the cytosol. (3R)-3-Hydroxybutanoyl-[acyl-carrier-protein] hydro-lyase (EC 4.2.1.59, 4.2.1.58, 4.2.1.60, 4.2.1.61), no gene assigned. KEGG R04428; MetaNetX MNXR94886.
- H+ + NADH + But-2-enoyl-[acyl-carrier protein] -> NAD + Butyryl-ACP in the cytosol. Butyryl-[acyl-carrier protein]:malonyl-CoA C-acyltransferase(decarboxylating, oxoacyl- and enoyl-reducing) (EC 2.3.1.85, 2.3.1.86), encoded by Rectum_out_p_ctg_gfa_seq_fa_len_circular_249473_250849 or Rectum_out_p_ctg_gfa_seq_fa_len_circular_905913_905146 or Rectum_out_p_ctg_gfa_seq_fa_len_circular_911723_911067. KEGG R04429; MetaNetX MNXR108883.
- H+ + Butyryl-ACP + Malonyl-acyl-carrierprotein- -> CO2 + 3-Oxohexanoyl-[acp] + ACP in the cytosol. butyryl-[acyl-carrier protein]:malonyl-[acyl-carrier-protein] C-acyltransferase (decarboxylating) (EC 2.3.1.179, 2.3.1.41), encoded by Rectum_out_p_ctg_gfa_seq_fa_len_circular_249473_250849 or Rectum_out_p_ctg_gfa_seq_fa_len_circular_911040_909823 or Rectum_out_p_ctg_gfa_seq_fa_len_circular_911723_911067. KEGG R04952; MetaNetX MNXR109245.
- (R)-3-Hydroxyacyl-[acyl-carrier protein] <-> H2O + But-2-enoyl-[acyl-carrier protein] in the cytosol. 3-hydroxyacyl-[acyl-carrier-protein] dehydratase (n-C4:0) (EC 4.2.1.59, 4.2.1.58, 4.2.1.60, 4.2.1.61), no gene assigned.
- D-3-Hydroxyhexanoyl-[acp] <-> H2O + (2E)-Hexenoyl-[acp] in the cytosol. (3R)-3-Hydroxybutanoyl-[acyl-carrier-protein] hydro-lyase (EC 2.3.1.85, 2.3.1.86), encoded by Rectum_out_p_ctg_gfa_seq_fa_len_circular_249473_250849 or Rectum_out_p_ctg_gfa_seq_fa_len_circular_911723_911067. KEGG R04954; MetaNetX MNXR94887.
- H+ + NADH + (2E)-Hexenoyl-[acp] -> NAD + Hexanoyl-ACP in the cytosol. Hexanoyl-[acyl-carrier protein]:malonyl-CoA C-acyltransferase(decarboxylating, oxoacyl- and enoyl-reducing) (EC 2.3.1.85, 2.3.1.86), encoded by Rectum_out_p_ctg_gfa_seq_fa_len_circular_249473_250849 or Rectum_out_p_ctg_gfa_seq_fa_len_circular_905913_905146 or Rectum_out_p_ctg_gfa_seq_fa_len_circular_911723_911067. KEGG R04955; MetaNetX MNXR109246.
- H+ + Hexanoyl-ACP + Malonyl-acyl-carrierprotein- -> CO2 + 3-oxooctanoyl-acp + ACP in the cytosol. hexanoyl-[acyl-carrier protein]:malonyl-[acyl-carrier-protein] C-acyltransferase (decarboxylating) (EC 2.3.1.179, 2.3.1.41), encoded by Rectum_out_p_ctg_gfa_seq_fa_len_circular_249473_250849 or Rectum_out_p_ctg_gfa_seq_fa_len_circular_911040_909823 or Rectum_out_p_ctg_gfa_seq_fa_len_circular_911723_911067. KEGG R04957; MetaNetX MNXR109248.
- R-3-hydroxypalmitoyl-acyl-carrierprotein- <-> H2O + (2E)-Hexadecenoyl-[acp] in the cytosol. (3R)-3-Hydroxypalmitoyl-[acyl-carrier-protein] hydro-lyase (EC 2.3.1.85, 2.3.1.86), encoded by Rectum_out_p_ctg_gfa_seq_fa_len_circular_249473_250849 or Rectum_out_p_ctg_gfa_seq_fa_len_circular_911723_911067. KEGG R04544; MetaNetX MNXR94881.
- H+ + NADH + (2E)-Hexadecenoyl-[acp] -> NAD + hexadecanoyl-acp in the cytosol. Hexadecanoyl-[acyl-carrier protein]:malonyl-CoA C-acyltransferase(decarboxylating, oxoacyl- and enoyl-reducing) (EC 2.3.1.85, 2.3.1.86), encoded by Rectum_out_p_ctg_gfa_seq_fa_len_circular_249473_250849 or Rectum_out_p_ctg_gfa_seq_fa_len_circular_905913_905146 or Rectum_out_p_ctg_gfa_seq_fa_len_circular_911723_911067. KEGG R04969; MetaNetX MNXR109258.
- H+ + NADH + (2E)-Hexadecenoyl-[acp] -> NAD + Palmitoyl-ACP in the cytosol. trans hexadecenoyl-[acp] reductase (EC 1.3.1.9), encoded by Rectum_out_p_ctg_gfa_seq_fa_len_circular_905913_905146.
- H+ + Malonyl-acyl-carrierprotein- + Palmitoyl-ACP -> CO2 + ACP + 3-Oxooctadecanoyl-[acyl-carrier protein] in the cytosol. 3-oxoacyl-[acyl-carrier-protein] synthase (n-C18:0) (EC 2.3.1.179, 2.3.1.41), encoded by Rectum_out_p_ctg_gfa_seq_fa_len_circular_911040_909823.
- (R)-3-Hydroxydecanoyl-[acyl-carrier protein] <-> H2O + (2E)-Decenoyl-[acp] in the cytosol. (3R)-3-Hydroxybutanoyl-[acyl-carrier-protein] hydro-lyase (EC 2.3.1.85, 2.3.1.86), encoded by Rectum_out_p_ctg_gfa_seq_fa_len_circular_249473_250849 or Rectum_out_p_ctg_gfa_seq_fa_len_circular_911723_911067. KEGG R04535; MetaNetX MNXR94876.
- H+ + NADH + (2E)-Decenoyl-[acp] -> NAD + Decanoyl-ACP in the cytosol. Decanoyl-[acyl-carrier protein]:malonyl-CoA C-acyltransferase(decarboxylating, oxoacyl- and enoyl-reducing) (EC 2.3.1.85, 2.3.1.86), encoded by Rectum_out_p_ctg_gfa_seq_fa_len_circular_249473_250849 or Rectum_out_p_ctg_gfa_seq_fa_len_circular_905913_905146 or Rectum_out_p_ctg_gfa_seq_fa_len_circular_911723_911067. KEGG R04961; MetaNetX MNXR109252.
- H+ + Decanoyl-ACP + Malonyl-acyl-carrierprotein- -> CO2 + 3-oxododecanoyl-acp + ACP in the cytosol. Decanoyl-[acyl-carrier protein]:malonyl-[acyl-carrier-protein] C-acyltransferase (decarboxylating) (EC 2.3.1.179, 2.3.1.41), encoded by Rectum_out_p_ctg_gfa_seq_fa_len_circular_249473_250849 or Rectum_out_p_ctg_gfa_seq_fa_len_circular_911040_909823 or Rectum_out_p_ctg_gfa_seq_fa_len_circular_911723_911067. KEGG R04963; MetaNetX MNXR109254.
- (R)-3-Hydroxyoctanoyl-[acyl-carrier protein] -> H2O + (2E)-Octenoyl-[acp] in the cytosol. (3R)-3-Hydroxybutanoyl-[acyl-carrier-protein] hydro-lyase (EC 2.3.1.85, 2.3.1.86), encoded by Rectum_out_p_ctg_gfa_seq_fa_len_circular_249473_250849 or Rectum_out_p_ctg_gfa_seq_fa_len_circular_911723_911067. KEGG R04537; MetaNetX MNXR94888.
- H+ + NADH + (2E)-Octenoyl-[acp] -> NAD + Octanoyl-ACP in the cytosol. Octanoyl-[acyl-carrier protein]:malonyl-CoA C-acyltransferase(decarboxylating, oxoacyl- and enoyl-reducing) (EC 2.3.1.85, 2.3.1.86), encoded by Rectum_out_p_ctg_gfa_seq_fa_len_circular_249473_250849 or Rectum_out_p_ctg_gfa_seq_fa_len_circular_905913_905146 or Rectum_out_p_ctg_gfa_seq_fa_len_circular_911723_911067. KEGG R04958; MetaNetX MNXR109249.
- H+ + Octanoyl-ACP + Malonyl-acyl-carrierprotein- -> CO2 + 3-oxodecanoyl-acp + ACP in the cytosol. Octanoyl-[acyl-carrier protein]:malonyl-[acyl-carrier-protein] C-acyltransferase (decarboxylating) (EC 2.3.1.179, 2.3.1.41), encoded by Rectum_out_p_ctg_gfa_seq_fa_len_circular_249473_250849 or Rectum_out_p_ctg_gfa_seq_fa_len_circular_911040_909823 or Rectum_out_p_ctg_gfa_seq_fa_len_circular_911723_911067. KEGG R04960; MetaNetX MNXR109251.
- HMA <-> H2O + (2E)-Tetradecenoyl-[acp] in the cytosol. (3R)-3-Hydroxypalmitoyl-[acyl-carrier-protein] hydro-lyase (EC 2.3.1.85, 2.3.1.86), encoded by Rectum_out_p_ctg_gfa_seq_fa_len_circular_249473_250849 or Rectum_out_p_ctg_gfa_seq_fa_len_circular_911723_911067. KEGG R04568; MetaNetX MNXR94879.
- H+ + NADH + (2E)-Tetradecenoyl-[acp] -> NAD + Myristoyl-ACP in the cytosol. Tetradecanoyl-[acyl-carrier protein]:malonyl-CoA C-acyltransferase(decarboxylating, oxoacyl- and enoyl-reducing) (EC 2.3.1.85, 2.3.1.86), encoded by Rectum_out_p_ctg_gfa_seq_fa_len_circular_249473_250849 or Rectum_out_p_ctg_gfa_seq_fa_len_circular_905913_905146 or Rectum_out_p_ctg_gfa_seq_fa_len_circular_911723_911067. KEGG R04966; MetaNetX MNXR109255.
- H+ + Myristoyl-ACP + Malonyl-acyl-carrierprotein- -> CO2 + 3-oxohexadecanoyl-acp + ACP in the cytosol. Tetradecanoyl-[acyl-carrier protein]:malonyl-[acyl-carrier-protein] C-acyltransferase (decarboxylating) (EC 2.3.1.179, 2.3.1.41), encoded by Rectum_out_p_ctg_gfa_seq_fa_len_circular_249473_250849 or Rectum_out_p_ctg_gfa_seq_fa_len_circular_911040_909823 or Rectum_out_p_ctg_gfa_seq_fa_len_circular_911723_911067. KEGG R04968; MetaNetX MNXR109257.
- H+ + NADH + trans-2,3-Dehydroacyl-[acyl-carrier protein] -> NAD + Acyl-[acyl-carrier protein] in the cytosol. acyl-[acyl-carrier-protein]:NAD+ oxidoreductase (EC 1.3.1.9), encoded by Rectum_out_p_ctg_gfa_seq_fa_len_circular_905913_905146. KEGG R01403; MetaNetX MNXR106970.
- R-3-hydroxypalmitoyl-acyl-carrierprotein- <-> H2O + 2-Hexadecenoyl-[acyl-carrier protein] in the cytosol. (3R)-3-Hydroxypalmitoyl-[acyl-carrier protein] hydro-lyase (EC 4.2.1.59, 4.2.1.58, 4.2.1.60, 4.2.1.61), no gene assigned.
- H+ + NADH + (2E)-Octadecenoyl-[acp] -> NAD + Stearoyl-[acyl-carrier protein] in the cytosol. rxn07579 (EC 1.3.1.9), encoded by Rectum_out_p_ctg_gfa_seq_fa_len_circular_905913_905146. KEGG R07765; MetaNetX MNXR111353.
- (R)-3-hydroxy-cis-dodec-5-enoyl-[acyl-carrier protein] -> H2O + trans-3-cis-5-dodecenoyl-[acyl-carrier protein] in the cytosol. 3-hydroxyacyl-[acyl-carrier-protein] dehydratase (n-C12:1) (EC 4.2.1.59, 4.2.1.58, 4.2.1.60, 4.2.1.61), no gene assigned.
- H+ + NADH + trans-3-cis-5-dodecenoyl-[acyl-carrier protein] <-> NAD + cis-dodec-5-enoyl-[acyl-carrier protein] in the cytosol. enoyl-[acyl-carrier-protein] reductase (NADH) (n-C12:1) (EC 1.3.1.9), encoded by Rectum_out_p_ctg_gfa_seq_fa_len_circular_905913_905146.
- H+ + Malonyl-acyl-carrierprotein- + cis-dodec-5-enoyl-[acyl-carrier protein] -> CO2 + ACP + 3-oxo-cis-myristol-7-eoyl-[acyl-carrier protein] in the cytosol. 3-oxoacyl-[acyl-carrier-protein] synthase (n-C14:1) (EC 2.3.1.179, 2.3.1.41), encoded by Rectum_out_p_ctg_gfa_seq_fa_len_circular_911040_909823.
- (R)-3-hydroxy-cis-myristol-7-eoyl-[acyl-carrier protein] -> H2O + trans-3-cis-7-myristoleoyl-[acyl-carrier protein] in the cytosol. 3-hydroxyacyl-[acyl-carrier-protein] dehydratase (n-C14:1) (EC 4.2.1.59, 4.2.1.58, 4.2.1.60, 4.2.1.61), no gene assigned.
- H+ + NADH + trans-3-cis-7-myristoleoyl-[acyl-carrier protein] <-> NAD + Tetradecenoyl-ACP in the cytosol. enoyl-[acyl-carrier-protein] reductase (NADH) (n-C14:1) (EC 1.3.1.9), encoded by Rectum_out_p_ctg_gfa_seq_fa_len_circular_905913_905146.
- H+ + Malonyl-acyl-carrierprotein- + Tetradecenoyl-ACP -> CO2 + ACP + 3-oxo-cis-palm-9-eoyl-[acyl-carrier protein] in the cytosol. 3-oxoacyl-[acyl-carrier-protein] synthase (n-C16:1) (EC 2.3.1.179, 2.3.1.41), encoded by Rectum_out_p_ctg_gfa_seq_fa_len_circular_911040_909823.
- (R)-3-hydroxy-cis-palm-9-eoyl-[acyl-carrier protein] -> H2O + trans-3-cis-9-palmitoleoyl-[acyl-carrier protein] in the cytosol. 3-hydroxyacyl-[acyl-carrier-protein] dehydratase (n-C16:1) (EC 4.2.1.59, 4.2.1.58, 4.2.1.60, 4.2.1.61), no gene assigned.
- H+ + NADH + trans-3-cis-9-palmitoleoyl-[acyl-carrier protein] <-> NAD + Hexadecenoyl-ACP in the cytosol. enoyl-[acyl-carrier-protein] reductase (NADH) (n-C16:1) (EC 1.3.1.9), encoded by Rectum_out_p_ctg_gfa_seq_fa_len_circular_905913_905146.
- H+ + Malonyl-acyl-carrierprotein- + Hexadecenoyl-ACP -> CO2 + ACP + 3-oxo-cis-vacc-11-enoyl-[acyl-carrier protein] in the cytosol. 3-oxoacyl-[acyl-carrier-protein] synthase (n-C18:1) (EC 2.3.1.179, 2.3.1.41), encoded by Rectum_out_p_ctg_gfa_seq_fa_len_circular_911040_909823.
- R-3-Hydroxyoctadecanoyl-acyl-carrierprotein- -> H2O + trans-octadec-2-enoyl-[acyl-carrier protein] in the cytosol. 3-hydroxyacyl-[acyl-carrier-protein] dehydratase (n-C18:0) (EC 4.2.1.59, 4.2.1.58, 4.2.1.60, 4.2.1.61), no gene assigned. KEGG R07764; MetaNetX MNXR94883.
- (R)-3-hydroxy-cis-vacc-11-enoyl-[acyl-carrier protein] -> H2O + trans-3-cis-11-vacceoyl-[acyl-carrier protein] in the cytosol. 3-hydroxyacyl-[acyl-carrier-protein] dehydratase (n-C18:1) (EC 4.2.1.59, 4.2.1.58, 4.2.1.60, 4.2.1.61), no gene assigned.
- H+ + NADH + trans-3-cis-11-vacceoyl-[acyl-carrier protein] <-> NAD + Octadecenoyl-ACP in the cytosol. enoyl-[acyl-carrier-protein] reductase (NADH) (n-C18:1) (EC 1.3.1.9), encoded by Rectum_out_p_ctg_gfa_seq_fa_len_circular_905913_905146.
- H+ + Malonyl-acyl-carrierprotein- + cis-dec-3-enoyl-[acyl-carrier protein] -> CO2 + ACP + 3-oxo-cis-dodec-5-enoyl-[acyl-carrier protein] in the cytosol. 3-oxoacyl-[acyl-carrier-protein] synthase (n-C12:1) (EC 2.3.1.179, 2.3.1.41), encoded by Rectum_out_p_ctg_gfa_seq_fa_len_circular_911040_909823.
- 12 H+ + 8 NADPH + 4 Malonyl-acyl-carrierprotein- + Iso-C6:0 ACP -> 4 H2O + 4 CO2 + 8 NADP + 4 ACP + Iso-C14:0 ACP in the cytosol. b-ketoacyl synthetase (Iso-C14:0) (EC 2.3.1.179, 2.3.1.41), encoded by Rectum_out_p_ctg_gfa_seq_fa_len_circular_911040_909823.
- 12 H+ + 8 NADPH + 4 Malonyl-acyl-carrierprotein- + Iso-C7:0 ACP -> 4 H2O + 4 CO2 + 8 NADP + 4 ACP + iso-C15:0 ACP in the cytosol. b-ketoacyl synthetase (Iso-C15:0) (EC 2.3.1.179, 2.3.1.41), encoded by Rectum_out_p_ctg_gfa_seq_fa_len_circular_911040_909823.
- 15 H+ + 10 NADPH + 5 Malonyl-acyl-carrierprotein- + Fatty Acid (n-C5:0 ACP) -> 5 H2O + 5 CO2 + 10 NADP + 5 ACP + pentadecanoyl-ACP (n-C15:0ACP) in the cytosol. b-ketoacyl synthetase (C15:0) (EC 2.3.1.179, 2.3.1.41), encoded by Rectum_out_p_ctg_gfa_seq_fa_len_circular_911040_909823.
- 15 H+ + 10 NADPH + 5 Malonyl-acyl-carrierprotein- + Iso-C6:0 ACP -> 5 H2O + 5 CO2 + 10 NADP + 5 ACP + Iso-C16:0 ACP in the cytosol. b-ketoacyl synthetase (Iso-C16:0) (EC 2.3.1.179, 2.3.1.41), encoded by Rectum_out_p_ctg_gfa_seq_fa_len_circular_911040_909823.
- 18 H+ + 12 NADPH + 6 Malonyl-acyl-carrierprotein- + Fatty Acid (n-C5:0 ACP) -> 6 H2O + 6 CO2 + 12 NADP + 6 ACP + heptadecanoyl-ACP (n-C17:0ACP) in the cytosol. b-ketoacyl synthetase (C17:0) (EC 2.3.1.179, 2.3.1.41), encoded by Rectum_out_p_ctg_gfa_seq_fa_len_circular_911040_909823.
- H+ + Malonyl-acyl-carrierprotein- -> CO2 + Acetyl-ACP in the cytosol. MALONYL-ACPDECARBOX-RXN (EC 2.3.1.179, 2.3.1.41), encoded by Rectum_out_p_ctg_gfa_seq_fa_len_circular_911040_909823.
- H+ + Malonyl-acyl-carrierprotein- + Acetyl-ACP -> CO2 + Acetoacetyl-ACP + ACP in the cytosol. Acyl-[acyl-carrier-protein]:malonyl-[acyl-carrier-protein] C-acyltransferase (decarboxylating) (EC 2.3.1.179, 2.3.1.41), encoded by Rectum_out_p_ctg_gfa_seq_fa_len_circular_249473_250849 or Rectum_out_p_ctg_gfa_seq_fa_len_circular_911040_909823 or Rectum_out_p_ctg_gfa_seq_fa_len_circular_911723_911067. KEGG R04355; MetaNetX MNXR100912.

Genes: Rectum_out_p_ctg_gfa_seq_fa_len_circular_249473_250849, Rectum_out_p_ctg_gfa_seq_fa_len_circular_905913_905146, Rectum_out_p_ctg_gfa_seq_fa_len_circular_911723_911067, Rectum_out_p_ctg_gfa_seq_fa_len_circular_911040_909823

Subsystem: oleate biosynthesis IV (anaerobic)